Cardiolipin Biosynthesis CL(12:0/15:1(11Z)/22:1(11Z)/23:1(11Z)) (SMP0006240, PW007038)

Organism: Saccharomyces cerevisiae
Category: Metabolite Pathway / Metabolic

Description:
The biosynthesis of cardiolipin (CL) begins in the endoplasmic reticulum. Glycerone phosphate interacts with an NADPH resulting in the release of NADP and glycerol 3-phosphate. Glycerol 3-phosphate reacts with glycerol-3-phosphate O-acyltransferase resulting in the release of 1-acyl-sn-glycerol 3-phosphate (lysophosphatidic acid or LysoPA). The resulting compound reacts with an acyl-CoA via lysophosphatidate acyltransferase, resulting in the release of a phosphatidic acid (PA or 1,2-diacyl-sn-glycerol 3-phosphate). Phosphatidic acid is transported to the mitochondrial outer membrane. Once in, it gets transported into the mitochondrial inner membrane. The phosphatidic acid reacts with cytidine triphosphate through a phosphatidate cytidyltransferase resulting in the release of a CDP-diacylglycerol (CDP-DG). The resulting compound reacts with a glycerol 3-phosphate through a CDP-diacylglycerol-glycerol-3-phosphate 3-phosphatidyltransferase resulting in the release of cytidine monophosphate and phosphatidylglycerophosphate (PGP). PGP reacts with phosphatidylglycerophosphatase GEP4 resulting in the release of phosphatidylglycerol (PG). PG reacts with a CDP-DG through a cardiolipin synthase resulting in the release of CL and cytidine monophosphate. Cardiolipin remodelling begins with the removal of an acyl chain to form 1-monolysocardiolipin (1-MLCL) via the lipase Cld1p. This is followed by the enzyme Taz1p transferring an acyl chain from a phospholipid (e.g. phosphatidylcholine) to reform cardiolipin.

Steps:
1. Hydrogen Ion + Glycerone phosphate + NADPH => NADP + Glycerol 3-phosphate
2. (2E)-Hexadecenoyl-CoA + Glycerol 3-phosphate => Coenzyme A + 1-palmitoylglycerol 3-phosphate; enzyme: Glycerol-3-phosphate O-acyltransferase (GPT2, SCT1)
3. Palmityl-CoA + 1-palmitoylglycerol 3-phosphate => Coenzyme A + PA(12:0/15:1(11Z)); enzyme: oleoyl-CoA: lysophosphatidate acyltransferase (LOA1, ALE1, TGL4, SLC1, TGL5)
4. Transport: PA(12:0/15:1(11Z)) [Mitochondrial Outer Membrane] => PA(12:0/15:1(11Z)) [Inner Membrane]; transporter: Ups1/Mdm35p heterodimer (UPS1, MDM35)
5. Transport: PA(12:0/15:1(11Z)) [Endoplasmic Reticulum] => PA(12:0/15:1(11Z)) [Mitochondrial Outer Membrane]; transporter: ERMES COMPLEX (MMM1, MDM12, MDM10, MDM34)
6. Cytidine triphosphate + Hydrogen Ion + PA(12:0/15:1(11Z)) => CDP-DG(12:0/15:1(11Z)) + Pyrophosphate; enzyme: Phosphatidate cytidylyltransferase (CDS1, TAM41); EC 2.7.7.41
7. CDP-DG(12:0/15:1(11Z)) + Glycerol 3-phosphate => Cytidine monophosphate + PGP(16:0/16:0) + Hydrogen Ion; enzyme: CDP-diacylglycerol--glycerol-3-phosphate 3-phosphatidyltransferase (PGS1); EC 2.7.8.5
8. Water + PGP(16:0/16:0) => PG(16:0/16:0) + Phosphate; enzyme: Phosphatidylglycerophosphatase GEP4, mitochondrial (GEP4); EC 3.1.3.27
9. PG(16:0/16:0) + CDP-DG(16:0/16:0) => Cytidine monophosphate + CL(12:0/15:1(11Z)/22:1(11Z)/23:1(11Z)) + Hydrogen Ion; enzyme: Cardiolipin synthase (CMP-forming) (CRD1); EC 2.7.8.41
10. CL(12:0/15:1(11Z)/22:1(11Z)/23:1(11Z)) => CL(12:0/15:1(11Z)/22:1(11Z)/23:1(11Z)) (the change is not specified)
11. CL(12:0/15:1(11Z)/22:1(11Z)/23:1(11Z)) => 1-MLCL(0:0/16:0/16:0/16:0); enzyme: lipase Cldp1 (CENPK1137D_3078)
12. 1-MLCL(0:0/16:0/16:0/16:0) => 2-MLCL(16:0/16:0/16:0/0:0)
13. 2-MLCL(16:0/16:0/16:0/0:0) => 2-MLCL(16:0/16:0/16:0/0:0) (the change is not specified)
14. 2-MLCL(16:0/16:0/16:0/0:0) => CL(12:0/15:1(11Z)/22:1(11Z)/23:1(11Z)); enzyme: transacylase Taz1p (CENPK1137D_1833)

Proteins:
Glycerol-3-phosphate O-acyltransferase 2 (GPT2, P36148); Glycerol-3-phosphate O-acyltransferase 1 (SCT1, P32784); acyl-CoA:lyso-phospholipid acyltransferase (ALE1, Q08548); Probable 1-acyl-sn-glycerol-3-phosphate acyltransferase (SLC1, P33333); Lipase 4 (TGL4, P36165); Lysophosphatidic acid:oleoyl-CoA acyltransferase 1 (LOA1, Q06508); Lipase 5 (TGL5, Q12043); CDP-diacylglycerol--glycerol-3-phosphate 3-phosphatidyltransferase (PGS1, P25578); Phosphatidate cytidylyltransferase, mitochondrial (TAM41, P53230); Phosphatidylglycerophosphatase GEP4, mitochondrial (GEP4, P38812); Protein UPS1, mitochondrial (UPS1, Q05776); Mitochondrial distribution and morphology protein 34 (MDM34, P53083); Phosphatidate cytidylyltransferase (CDS1, P38221); Mitochondrial distribution and morphology protein 35 (MDM35, O60200); Maintenance of mitochondrial morphology protein 1 (MMM1, P41800); Mitochondrial distribution and morphology protein 10 (MDM10, P18409); Mitochondrial distribution and morphology protein 12 (MDM12, Q92328); Cardiolipin synthase (CMP-forming) (CRD1, Q07560); lipase Cldp1 (CENPK1137D_3078, N1P9W4); transacylase Taz1p (CENPK1137D_1833, N1NWI7)

Metabolites:
(2E)-Hexadecenoyl-CoA; 1-MLCL(0:0/16:0/16:0/16:0); 1-palmitoylglycerol 3-phosphate; 2-MLCL(16:0/16:0/16:0/0:0); CDP-DG(12:0/15:1(11Z)); CDP-DG(16:0/16:0); CL(12:0/15:1(11Z)/22:1(11Z)/23:1(11Z)); Coenzyme A; Cytidine monophosphate; Cytidine triphosphate; Glycerol 3-phosphate; Glycerone phosphate; Hydrogen Ion; NADP; NADPH; PA(12:0/15:1(11Z)); PG(16:0/16:0); PGP(16:0/16:0); Palmityl-CoA; Phosphate; Pyrophosphate; Water

References:
PMID 8196651, PMID 7961476, PMID 15210723, PMID 7476212, PMID 8789261, PMID 9169874, PMID 11544256, PMID 8196765, PMID 24374639, PMID 7608137, PMID 1332308, PMID 8972579, PMID 8203164